Propanoate metabolism in Streptococcus pneumoniae GA19077
Subsystem of AGORA2 Streptococcus pneumoniae GA19077, a genome-scale metabolic model of Streptococcus pneumoniae GA19077, version 2.01. It holds 3 reactions and 4 genes.

1. 2-Oxobutanoate formate lyase, EC 2.3.1.54
   2-Oxobutanoate + CoA -> Formate + Propanoyl-CoA  (cytosol)
   Genes: SPAR56_RS05480 or SPAR56_RS06470
   MetaNetX MNXR3938

2. Phosphate acetyltransferase, EC 2.3.1.8
   phosphate + Propanoyl-CoA -> CoA + Propanoyl phosphate  (cytosol)
   Genes: SPAR56_RS11685
   MetaNetX MNXR4501

3. Propionate kinase, EC 2.7.2.1
   ADP + Propanoyl phosphate <-> ATP + Propionate  (cytosol)
   Genes: SPAR56_RS14085
   MetaNetX MNXR4375